One subsystem of 1034345.3 (emmamglass/ProbioticsAndWomensHealth), a genome-scale metabolic model of Senegalimassilia anaerobia JC110: 40 reactions and 33 genes.
The model file names no subsystems; reactions are grouped by the subsystem or pathway that their identifiers have in BiGG, VMH, KEGG or MetaCyc, so a group may be only a fragment of its pathway.
The model names genes by KEGG entries, such as ddt:AAY81_06530. These are probably homologs, not this organism's own genes.

reaction | equation | compartment | EC | gene rule | PMID
ATP:UDP phosphotransferase | UDP + ATP <=> UTP + ADP | cytosol | 2.7.4.6 | ddt:AAY81_06530 | -
Uridine triphosphate pyrophosphohydrolase | H2O + UTP => PPi + 2 H+ + UMP | cytosol | 3.6.1.19, 3.6.1.8 | pphr:APZ00_18185 | -
Ump Kinase | ATP + H+ + UMP <=> ADP + UDP | cytosol | 2.7.4.14, 2.7.4.22, 2.7.4.4 | ele:Elen_1333 or ele:Elen_2473 | -
Rxnqt-4150 | H2O + UMP => Uridine + Phosphate | cytosol | 3.1.3.5 | ele:Elen_0193 or bih:BIP78_1623 | -
Cytidine Deaminase | H2O + H+ + Cytidine <=> NH3 + Uridine | cytosol | 3.5.4.5 | dau:Daud_2046 | -
CTP synthase | H2O + ATP + L-Glutamine + UTP => ADP + Phosphate + L-Glutamate + CTP + 2 H+ | cytosol | 6.3.4.2 | ele:Elen_2106 | -
ATP:CDP phosphotransferase | CDP + ATP <=> CTP + ADP | cytosol | 2.7.4.6 | ddt:AAY81_06530 | -
Ctp Diphosphohydrolase (Diphosphate-Forming) | CTP + H2O => CMP + PPi + 2 H+ | cytosol | 3.6.1.-, 3.6.1.65, 3.6.1.8 | pphr:APZ00_18185 | -
Utp:Ammonia Ligase (Adp-Forming) | ATP + NH3 + UTP => ADP + Phosphate + CTP + 2 H+ | cytosol | 6.3.4.2 | ele:Elen_2106 | -
Atp:2'-Deoxy-5-Hydroxymethylcytidine-5'-Diphosphate Phosphotransferase | 2'-Deoxy-5-hydroxymethylcytidine-5'-diphosphate + ATP <=> 2'-Deoxy-5-hydroxymethylcytidine-5'-triphosphate + ADP | cytosol | 2.7.4.6 | ddt:AAY81_06530 | -
CARBPSYN-RXN | H2CO3 + H2O + 2 ATP + L-Glutamine => 2 ADP + Phosphate + L-Glutamate + 2 H+ + Carbamoylphosphate | cytosol | 6.3.5.5 | gka:GK0795 or haxi:HAALTHF_04080n or eyy:EGYY_14690 or gpa:GPA_33210 or ctc:CTC_01706 | -
ASPCARBTRANS-RXN | L-Aspartate + Carbamoylphosphate => N-Carbamoyl-L-aspartate + Phosphate + H+ | cytosol | 2.1.3.2 | gpa:GPA_33020 | -
Dihydroorotase | H+ + N-Carbamoyl-L-aspartate <=> H2O + S-Dihydroorotate | cytosol | 3.5.2.3 | eyy:EGYY_14700 or csh:Closa_4136 | -
(S)-Dihydroorotate:Nad+ Oxidoreductase | S-Dihydroorotate + NAD <=> NADH + H+ + Orotate | cytosol | 1.3.1.14, 1.3.3.2 | eyy:EGYY_14550 | -
OPRT | Orotidylic acid + PPi + H+ <=> Orotate + PRPP | cytosol | 2.4.2.10 | ele:Elen_0287 | -
UMP diphosphorylase | Uracil + PRPP => PPi + H+ + UMP | cytosol | 2.4.2.9 | eyy:EGYY_14720 or pcat:Pcatena_15240 | -
Dcmp Aminohydrolase | dCMP + H2O + H+ <=> dUMP + NH3 | cytosol | 3.5.4.12 | eyy:EGYY_21060 | -
5,10-Methylenetetrahydrofolate,Nadph:Dump C-Methyltransferase | 5-10-Methylenetetrahydrofolate + dUMP + FADH2 <=> dTMP + FAD + Tetrahydrofolate | cytosol | 2.1.1.148 | gpa:GPA_31450 | -
5'-nucleotidase (dTMP) | H2O + dTMP => Thymidine + Phosphate | cytosol | 3.1.3.35, 3.1.3.5 | ele:Elen_0193 or bih:BIP78_1623 | -
Thymidylate Kinase | ATP + H+ + dTMP <=> ADP + dTDP | cytosol | 2.7.4.12, 2.7.4.13, 2.7.4.9 | ele:Elen_1145 | -
Dtdp Phosphotransferase | dTDP + ATP <=> TTP + ADP | cytosol | 2.7.4.6 | ddt:AAY81_06530 | -
5'-Nucleotidase (Dump) | H2O + dUMP => Deoxyuridine + Phosphate | cytosol | 3.1.3.5 | ele:Elen_0193 or bih:BIP78_1623 | -
Deoxycytidine aminohydrolase | H2O + H+ + Deoxycytidine <=> NH3 + Deoxyuridine | cytosol | 3.5.4.14, 3.5.4.5 | dau:Daud_2046 | -
ATP:dUMP phosphotransferase | ATP + H+ + dUMP <=> ADP + dUDP | cytosol | 2.7.4.4, 2.7.4.9 | ele:Elen_1145 | -
Dudp Phosphotransferase | dUDP + ATP <=> dUTP + ADP | cytosol | 2.7.4.6 | ddt:AAY81_06530 | -
Dutp Pyrophosphatase | H2O + dUTP => PPi + 2 H+ + dUMP | cytosol | 3.6.1.19, 3.6.1.23 | ele:Elen_1954 or shi:Shel_10830 | -
2'-Deoxyuridine 5'-diphosphate:oxidized-thioredoxin | UDP + trdrd <=> H2O + dUDP + trdox | cytosol | 1.17.4.1 | clo:HMPREF0868_0098 | -
Thioredoxin Reductase (Nadph) | NADPH + H+ + trdox <=> NADP + trdrd | cytosol | 1.6.4.5, 1.8.1.9 | mshg:MSG_02142 or gpa:GPA_02440 or dga:DEGR_34560 or adg:Adeg_1853 | -
2'-Deoxycytidine diphosphate:oxidized-thioredoxin 2'-oxidoreductase | CDP + trdrd <=> H2O + dCDP + trdox | cytosol | 1.17.4.1 | clo:HMPREF0868_0098 | -
Dcdp Phosphotransferase | dCDP + ATP <=> dCTP + ADP | cytosol | 2.7.4.6 | ddt:AAY81_06530 | -
Cytidylate Kinase | ATP + H+ + dCMP <=> ADP + dCDP | cytosol | 2.7.4.14, 2.7.4.25 | ele:Elen_1333 | -
Udpglucose Pyrophosphohydrolase | H2O + UDP-glucose => Glucose-1-phosphate + 2 H+ + UMP | cytosol | 3.6.1.45, 3.6.1.8, 3.6.1.9 | pphr:APZ00_18185 | -
Cytidylate Kinase | ATP + CMP + H+ <=> ADP + CDP | cytosol | 2.7.4.14, 2.7.4.25 | ele:Elen_1333 | -
Beta-ureidopropionase | 3-Ureidopropanoate + H2O + 2 H+ => beta-Alanine + CO2 + NH3 | cytosol | 3.5.1.6 | lacy:A4V08_00325 | -
3-Ureidoisobutyrate amidohydrolase | 3-Ureidoisobutyrate + H2O + 2 H+ => L-3-Amino-isobutyrate + CO2 + NH3 | cytosol | 3.5.1.6 | lacy:A4V08_00325 | -
5'-Nucleotidase (Dcmp) | H2O + dCMP => Deoxycytidine + Phosphate | cytosol | 3.1.3.-, 3.1.3.5 | ele:Elen_0193 or bih:BIP78_1623 | -
Cytidine-5'-Monophosphate Phosphohydrolase | H2O + CMP => Cytidine + Phosphate | cytosol | 3.1.3.5, 3.1.3.91 | ele:Elen_0193 or bih:BIP78_1623 | -
5,6-Dihydrouracil:NAD+ oxidoreductase | Hydrouracil + NAD <=> NADH + H+ + Uracil | cytosol | 1.3.1.1 | bacc:BRDCF_p2297 | -
5,6-Dihydrothymine:NAD+ oxidoreductase | Dihydrothymine + NAD <=> Thymine + NADH + H+ | cytosol | 1.3.1.1 | bacc:BRDCF_p2297 | -
ODCase | H+ + Orotidylic acid => CO2 + UMP | cytosol | 4.1.1.23 | ele:Elen_1662 | -

Subsystem: Pyrimidine metabolism